One subsystem of KBase model GCF_000236665.1, a genome-scale metabolic model of Azospira oryzae PS: 17 reactions and 15 genes.
The model file names no subsystems; reactions are grouped by the subsystem or pathway that their identifiers have in BiGG, VMH, KEGG or MetaCyc, so a group may be only a fragment of its pathway.

- 2-Oxoglutarate + N-Acetylornithine <-> L-Glutamate + 2-Acetamido-5-oxopentanoate in the cytosol. N2-Acetyl-L-ornithine:2-oxoglutarate aminotransferase (EC 2.6.1.11), encoded by DSUI_RS00115 and DSUI_RS15935.
- ATP + L-Glutamate <-> ADP + L-Glutamyl 5-phosphate in the cytosol. ATP:L-glutamate 5-phosphotransferase (EC 2.7.2.11), encoded by DSUI_RS00780.
- NADPH + H+ + L-Glutamyl 5-phosphate -> NADP + Phosphate + L-Glutamate5-semialdehyde in the cytosol. L-glutamate-5-semialdehyde:NADP+ 5-oxidoreductase (phosphorylating) (EC 1.2.1.41), encoded by DSUI_RS05910.
- L-Glutamate5-semialdehyde -> H2O + H+ + 1-Pyrroline-5-carboxylate in the cytosol. L-glutamate 5-semialdehyde dehydratase (spontaneous), no gene assigned.
- NADP + L-Proline <-> NADPH + 2 H+ + 1-Pyrroline-5-carboxylate in the cytosol. L-Proline:NADP+ 5-oxidoreductase (EC 1.5.1.2), encoded by DSUI_RS02920.
- NAD + L-Proline <-> NADH + 2 H+ + 1-Pyrroline-5-carboxylate in the cytosol. L-Proline:NAD+ 5-oxidoreductase (EC 1.5.1.2), encoded by DSUI_RS02920.
- Acetyl-CoA + L-Glutamate -> CoA + H+ + N-Acetyl-L-glutamate in the cytosol. Acetyl-CoA:L-glutamate N-acetyltransferase (EC 2.3.1.1), encoded by DSUI_RS01075 and DSUI_RS07650.
- L-Glutamate + N-Acetylornithine <-> Ornithine + N-Acetyl-L-glutamate in the cytosol. N2-Acetyl-L-ornithine:L-glutamate N-acetyltransferase (EC 2.3.1.35), encoded by DSUI_RS01075.
- Ornithine + H+ -> CO2 + Putrescine in the cytosol. L-ornithine carboxy-lyase (putrescine-forming) (EC 4.1.1.17), encoded by DSUI_RS06035.
- Ornithine -> NH3 + L-Proline in the cytosol. L-ornithine ammonia-lyase (cyclizing; L-proline-forming) (EC 4.3.1.12), encoded by DSUI_RS07060.
- Ornithine + Carbamoylphosphate -> Phosphate + H+ + Citrulline in the cytosol. Carbamoyl-phosphate:L-ornithine carbamoyltransferase (EC 2.1.3.3), encoded by DSUI_RS15930.
- ATP + N-Acetyl-L-glutamate <-> ADP + n-acetylglutamyl-phosphate in the cytosol. ATP:N-acetyl-L-glutamate 5-phosphotransferase (EC 2.7.2.8), encoded by DSUI_RS06370.
- NADPH + H+ + n-acetylglutamyl-phosphate -> NADP + Phosphate + 2-Acetamido-5-oxopentanoate in the cytosol. N-acetyl-L-glutamate-5-semialdehyde:NADP+ 5-oxidoreductase (phosphrylating) (EC 1.2.1.38), encoded by DSUI_RS03775.
- L-Arginine + H+ -> CO2 + Agmatine in the cytosol. L-arginine carboxy-lyase (agmatine-forming) (EC 4.1.1.19), encoded by DSUI_RS06035.
- H2O + L-Arginine -> Ornithine + Urea in the cytosol. L-Arginine amidinohydrolase (EC 3.5.3.1), encoded by DSUI_RS03260.
- H2O + NADP + 4-Aminobutanal -> NADPH + 2 H+ + GABA in the cytosol. 4-Aminobutyraldehyde:NAD+ oxidoreductase (EC 1.2.1.3), encoded by DSUI_RS07140 and DSUI_RS00525.
- H2O + NAD + 4-Aminobutanal -> NADH + 2 H+ + GABA in the cytosol. 4-aminobutanal:NAD+ 1-oxidoreductase (EC 1.2.1.-, 1.2.1.19, 1.2.1.3), encoded by DSUI_RS07140 and DSUI_RS00525.

Subsystem: Arginine and proline metabolism